Xenobiotics metabolism in Lactobacillus casei 21 1
Subsystem of AGORA2 Lactobacillus casei 21 1, a genome-scale metabolic model of Lactobacillus casei 21 1, version 2.01. It holds 32 reactions and 29 genes.
Reactions are grouped by the subsystem they have in other AGORA2 strains.

1. 5-Amino-4-imidazole carboxylate synthase (AIZLCS)
   5-Aminoimidazole + CO2 ⇌ 4-Amino-5-imidazolecarboxylic acid + H+  (cytoplasm)
   Genes: WP_003568058.1

2. alcophosphamide:NAD+ oxidoreductase (APOR)
   Aldophosphamide + H+ + NADH ⇌ Alcophosphamide + NAD+  (cytoplasm)
   Genes: LCA211_RS10980 or WP_003569211.1 or WP_032774042.1 or LCA211_RS04545

3. N(alpha)-Benzyloxycarbonyl-L-leucine urethanehydrolase (BOCLUH)
   N(alpha)-Benzyloxycarbonyl-L-leucine + H2O + H+ ⇌ Hydroxymethylbenzene|Phenylcarbinol|Phenylmethanol|Benzenemethanol|alpha-Hydroxytoluene|Benzyl alcohol + CO2 + L-leucine  (cytoplasm)
   Genes: LCA211_RS07660

4. 2-carboxybenzaldehyde dehydrogenase (CBZALDDH)
   H2O + NAD+ + o-Formylbenzoic acid ⇌ 2 H+ + NADH + Phthalate  (cytoplasm)
   Genes: WP_003562670.1 or LCA211_RS13670

5. 3-Carboxy-2-hydroxymuconate semialdehyde decarboxylase (CHMSADC)
   2-Hydroxymuconate semialdehyde + CO2 ⇌ 3-Carboxy-2-hydroxymuconate semialdehyde + H+  (cytoplasm)
   Genes: WP_003568058.1

6. Cyanohydrin benzaldehyde-lyase (CHNZALDL)
   Cyanohydrin ⇌ hydrogen cyanide + Ketone  (cytoplasm)
   Genes: WP_003571583.1

7. Bis(4-chlorophenyl)methane carboxylase (CLPMC)
   Bis(4-chlorophenyl)methane + CO2 ⇌ Bis(4-chlorophenyl)acetate + H+  (cytoplasm)
   Genes: WP_003568058.1

8. cis-3-Chloro-2-propene-1-ol:NAD+ oxidoreductase (CLPOR)
   cis-3-Chloro-2-propene-1-ol + NAD+ ⇌ cis-3-Chloroallyl aldehyde + H+ + NADH  (cytoplasm)
   Genes: WP_032774042.1 or LCA211_RS04545 or WP_003569211.1 or LCA211_RS10980

9. Cyromazine hydrolase (CMZNH)
   Cyclopropylmelamine + H2O + H+ ⇌ N-Cyclopropylammeline + Ammonium  (cytoplasm)
   Genes: LCA211_RS07985

10. N-Cyclopropylammeline Hydrolase (CPAMLNH)
   N-Cyclopropylammeline + H2O + H+ ⇌ N-Cyclopropylammelide + Ammonium  (cytoplasm)
   Genes: LCA211_RS07985

11. N-Cyclopropylammelide Hydrolase (CPALDH)
   N-Cyclopropylammelide + H2O + H+ ⇌ Cyanuric acid + Cyclopropylamine  (cytoplasm)
   Genes: LCA211_RS07985

12. Dichloromethane chloride-lyase (chloride-hydrolysing) (DCMTHCL)
   Dichloromethane + H2O ⇌ 2 Hydrochloric Acid + formaldehyde  (cytoplasm)
   Genes: WP_003564144.1 or LCA211_RS10415

13. formaldehyde:NAD+ oxidoreductase (mycothiol-formylating) (FALDOR)
   formaldehyde + Mycothiol + NAD+ ⇌ H+ + NADH + S-Formylmycothiol  (cytoplasm)
   Genes: LCA211_RS13670 or WP_003562670.1

14. 5-deoxy-5-fluorocytidine aminohydrolase (DOFCAH)
   5-Deoxy-5-fluorocytidine + H2O + H+ ⇌ 5-Deoxy-5-fluorouridine + Ammonium  (cytoplasm)
   Genes: LCA211_RS07250

15. N-Formimino-L-aspartate hydroxylase (FASPH)
   N-Formimino-L-aspartate ⇌ H2O + Imidazolone acetate  (cytoplasm)
   Genes: LCA211_RS04250

16. 5-fluorouridine monophosphate:diphosphate phospho-alpha-D-ribosyl-transferase (FUMNPRT)
   5-Fluorouracil + H+ + 5-Phospho-alpha-D-ribose 1-diphosphate ⇌ 5-Fluorouridine monophosphate + Diphosphate  (cytoplasm)
   Genes: WP_003565975.1 or LCA211_RS06735

17. ATP:guanidinoethyyl-methyl-phosphate phosphotransferase (GEMPPT)
   ATP + Guanidinoethyl methyl phosphate ⇌ ADP + H+ + N-Phosphoguanidinoethyl methyl phosphate  (cytoplasm)
   Genes: LCA211_RS02865

18. 2-hydroxybiphenyl-2-sulfinate sulfohydrolase (HBPSSH)
   H2O + 2-(2-Hydroxyphenyl)benzenesulfinate ⇌ 2-Hydroxybiphenyl + H+ + Sulfite  (cytoplasm)
   Genes: LCA211_RS10020 or LCA211_RS09975 or LCA211_RS02550 or WP_003571598.1 or WP_003569582.1

19. 2-Hydroxy-cyclohexan-1-one amidohydrolase (HCHAH)
   epsilon-Caprolactam + H2O ⇌ 6-Aminohexanoate  (cytoplasm)
   Genes: LCA211_RS04250

20. 2-Hydroxyisophthalate Decarboxylase (HIPDC)
   H+ + 2-Hydroxy-1,3-benzenedicarboxylic acid ⇌ CO2 + Salicylic acid, o-Hydroxybenzoic acid  (cytoplasm)
   Genes: WP_003568058.1

21. Trichloroethanol:NAD+ Oxidoreductase (HMR_7038), EC 1.1.1.1
   Chloral Hydrate + H+ + NADH → Trichloroethanol + H2O + NAD+  (cytoplasm)
   Genes: WP_032774042.1 or LCA211_RS04545 or WP_003569211.1 or LCA211_RS10980
   KEGG R07105

22. 4-Hydroxymethylsalicylaldehyde: NAD+ Oxidoreductase (HMSALDOR)
   2-Hydroxy-4-hydroxymethyl-benzaldehyde + H2O + NAD+ ⇌ 4-Hydroxymethylsalicylate + 2 H+ + NADH  (cytoplasm)
   Genes: LCA211_RS13670 or WP_003562670.1

23. 1-Hydroxy-2-naphthaldehyde: NAD+ Oxidoreductase (HNALDOR)
   1-Hydroxy-2-naphthaldehyde + H2O + NAD+ ⇌ 1-Hydroxy-2-naphthoate + 2 H+ + NADH  (cytoplasm)
   Genes: WP_003562670.1 or LCA211_RS13670

24. 4-hydroxy-5-phenyltetrahydro-1,3-oxazin-2-one:NAD+ oxidoreductase (HPTHOOR)
   4-Hydroxy-5-phenyltetrahydro-1,3-oxazin-2-one + NAD+ ⇌ 5-Phenyl-1,3-oxazinane-2,4-dione + H+ + NADH  (cytoplasm)
   Genes: WP_032774042.1 or LCA211_RS04545 or WP_003569211.1 or LCA211_RS10980

25. ATP:5-methyldeoxycytidine-5-phosphate phosphotransferase (MDOCPPT)
   ATP + Deoxy-5-methylcytidylate ⇌ 5-Methyldeoxycytidine diphosphate + ADP  (cytoplasm)
   Genes: WP_003565806.1

26. 3-Methylsalicylaldehyde: NAD+ Oxidoreductase (MSALDOR)
   H2O + 2-Hydroxy-3-methylbenzaldehyde + NAD+ ⇌ 3-Methylsalicylate + 2 H+ + NADH  (cytoplasm)
   Genes: LCA211_RS13670 or WP_003562670.1

27. 1-Naphthaldehyde: NAD+ Oxidoreductase (NPTHALDOR)
   1-Naphthaldehyde + H2O + NAD+ ⇌ alpha-Naphthoic acid + 2 H+ + NADH  (cytoplasm)
   Genes: WP_003562670.1 or LCA211_RS13670

28. 2-Naphthaldehyde: NAD+ Oxidoreductase (NPTHLTOR)
   2-Naphthaldehyde + H2O + NAD+ ⇌ beta-Naphthoic acid + 2 H+ + NADH  (cytoplasm)
   Genes: LCA211_RS13670 or WP_003562670.1

29. 2-phenyl-1,3-propanediol monocarbamate:NAD+ oxidoreductase (PPDMCOR)
   2-Phenyl-1,3-propanediol monocarbamate + NAD+ ⇌ 3-Carbamoyl-2-phenylpropionaldehyde + H+ + NADH  (cytoplasm)
   Genes: WP_032774042.1 or LCA211_RS04545 or LCA211_RS10980 or WP_003569211.1

30. ATP:streptomycin 6-phosphotransferase (SMCNPT)
   ATP + Streptomycin ⇌ ADP + Streptomycin 6-phosphate  (cytoplasm)
   Genes: LCA211_RS08950

31. trans-3-Chloro-2-propene-1-ol:NAD+ oxidoreductase (TCLPOR)
   NAD+ + trans-3-Chloro-2-propene-1-ol ⇌ H+ + NADH + trans-3-Chloroallyl aldehyde  (cytoplasm)
   Genes: LCA211_RS10980 or WP_003569211.1 or LCA211_RS04545 or WP_032774042.1

32. ATP:viomycin O-phosphotransferase (VMCNPT)
   ATP + Viomycin ⇌ ADP + H+ + O-Phosphoviomycin  (cytoplasm)
   Genes: LCA211_RS07845 or WP_003566327.1 or WP_003565665.1 or WP_003570166.1 or WP_003569757.1

Genes: WP_003568058.1, LCA211_RS10980, WP_003569211.1, WP_032774042.1, LCA211_RS04545, LCA211_RS07660, WP_003562670.1, LCA211_RS13670, WP_003571583.1, LCA211_RS07985, WP_003564144.1, LCA211_RS10415, LCA211_RS07250, LCA211_RS04250, WP_003565975.1, LCA211_RS06735, LCA211_RS02865, LCA211_RS10020, LCA211_RS09975, LCA211_RS02550, WP_003571598.1, WP_003569582.1, WP_003565806.1, LCA211_RS08950, LCA211_RS07845, WP_003566327.1, WP_003565665.1, WP_003570166.1, WP_003569757.1